AGORA2 Escherichia coli KTE67: Pyrimidine synthesis
Organism: Escherichia coli KTE67
23 reactions and 22 genes.

reaction | equation | compartment | EC | gene rule | PMID
Carbamoyl-Phosphate Synthase (Glutamine-Hydrolysing) | 2 ATP + L-glutamine + Water + Bicarbonate => 2 ADP + Carbamoyl phosphate + L-glutamate + 2 proton + hydrogenphosphate | cytosol | 6.3.5.5 | 1182674.3.886_4.peg or 1182674.3.887_1.peg | -
aspartate carbamoyltransferase | L-aspartate + Carbamoyl phosphate => N-Carbamoyl-L-aspartate + proton + hydrogenphosphate | cytosol | 2.1.3.2 | 1182674.3.719_5.peg | -
Dihydroorotase | (S)-dihydroorotate + Water <=> N-Carbamoyl-L-aspartate + proton | cytosol | 3.5.2.3 | 1182674.3.1955_6.peg | -
CTP Synthase (Glutamine) | ATP + L-glutamine + Water + UTP => ADP + CTP + L-glutamate + 2 proton + hydrogenphosphate | cytosol | 6.3.4.2 | 1182674.3.3731_19.peg | -
dihydoorotic acid dehydrogenase (quinone8) | (S)-dihydroorotate + Ubiquinone-8 => Orotate + Ubiquinol-8 | cytosol | 1.3.5.2 | 1182674.3.1790_7.peg | -
Orotidine-5-phosphate pyrophosphate phosphoribosyltransferase | Orotate + 5-Phospho-alpha-D-ribose 1-diphosphate => Orotidine 5-phosphate + Diphosphate | cytosol | 2.4.2.10 | 1182674.3.38_13.peg | -
Orotidine-5-Phosphate Decarboxylase | proton + Orotidine 5-phosphate => Carbon dioxide + UMP | cytosol | 4.1.1.23 | 1182674.3.2243_14.peg | -
dihydroorotic acid (menaquinone-8) | (S)-dihydroorotate + Menaquinone 8 => Menaquinol 8 + Orotate | cytosol | 1.3.5.2 | 1182674.3.1790_7.peg | -
Uridine Kinase (ATP:Uridine) | ATP + Uridine => ADP + proton + UMP | cytosol | 2.7.1.213, 2.7.1.48 | A1U7_RS08365 or WP_001295424.1 or (WP_000808349.1 or A1U7_RS04925) | -
cytidine kinase (dCTP:Cytidine) | Cytidine + dCTP => CMP + dCDP + proton | cytosol | 2.7.1.48 | A1U7_RS08365 or (A1U7_RS04925 or WP_000808349.1) | -
cytidine kinase (dUTP:Cytidine) | Cytidine + dUTP => CMP + dUDP + proton | cytosol | 2.7.1.48 | A1U7_RS08365 or (WP_000808349.1 or A1U7_RS04925) | -
cytidine kinase (dATP:Cytidine) | Cytidine + dATP => CMP + dADP + proton | cytosol | 2.7.1.48 | A1U7_RS08365 or (A1U7_RS04925 or WP_000808349.1) | -
cytidine kinase (dGTP:Cytidine) | Cytidine + dGTP => CMP + dGDP + proton | cytosol | 2.7.1.48 | A1U7_RS08365 or (A1U7_RS04925 or WP_000808349.1) | -
cytidine kinase (dTTP:Cytidine) | Cytidine + dTTP => CMP + dTDP + proton | cytosol | 2.7.1.48 | A1U7_RS08365 or (A1U7_RS04925 or WP_000808349.1) | -
uridine kinase (GTP:Uridine) | GTP + Uridine => GDP + proton + UMP | cytosol | 2.7.1.48 | A1U7_RS08365 or WP_001295424.1 or (WP_000808349.1 or A1U7_RS04925) | -
uridine kinase (ITP:Uridine) | ITP(3-) + Uridine => proton + IDP(3-) + UMP | cytosol | 2.7.1.48 | A1U7_RS08365 or WP_001295424.1 or (WP_000808349.1 or A1U7_RS04925) | -
uridine kinase (UTP:Uridine) | Uridine + UTP => proton + UDP + UMP | cytosol | 2.7.1.48 | A1U7_RS08365 or (A1U7_RS04925 or WP_000808349.1) | -
uridine kinase (dCTP:Uridine) | dCTP + Uridine => dCDP + proton + UMP | cytosol | 2.7.1.48 | A1U7_RS08365 or (WP_000808349.1 or A1U7_RS04925) | -
uridine kinase (dUTP:Uridine) | dUTP + Uridine => dUDP + proton + UMP | cytosol | 2.7.1.48 | A1U7_RS08365 or (A1U7_RS04925 or WP_000808349.1) | -
uridine kinase (dATP:Uridine) | dATP + Uridine => dADP + proton + UMP | cytosol | 2.7.1.48 | A1U7_RS08365 or (A1U7_RS04925 or WP_000808349.1) | -
uridine kinase (dGTP:Uridine) | dGTP + Uridine => dGDP + proton + UMP | cytosol | 2.7.1.48 | A1U7_RS08365 or (WP_000808349.1 or A1U7_RS04925) | -
uridine kinase (dTTP:Uridine) | dTTP + Uridine => dTDP + proton + UMP | cytosol | 2.7.1.48 | A1U7_RS08365 or (WP_000808349.1 or A1U7_RS04925) | -
yUMP synthetase | alpha-D-Ribose 5-phosphate + uracil <=> Water + Pseudouridine 5-phosphate | cytosol | 4.2.1.70 | (A1U7_RS02200 and A1U7_RS07160) or (A1U7_RS12100 and (WP_000079112.1 or A1U7_RS05745) and A1U7_RS13065 and (WP_000846350.1 or A1U7_RS13310) and A1U7_RS18255 and A1U7_RS07805) | -

Genes: 1182674.3.719_5.peg, 1182674.3.886_4.peg, 1182674.3.887_1.peg, 1182674.3.3731_19.peg, 1182674.3.1790_7.peg, 1182674.3.1955_6.peg, 1182674.3.2243_14.peg, 1182674.3.38_13.peg, A1U7_RS08365, WP_001295424.1, WP_000808349.1, A1U7_RS04925, A1U7_RS02200, A1U7_RS07160, A1U7_RS12100, WP_000079112.1, A1U7_RS05745, A1U7_RS13065, WP_000846350.1, A1U7_RS13310, A1U7_RS18255, A1U7_RS07805